Pathway: Vancomycin resistance - Xanthomonas citri pv. citri NT17
KEGG pathway xcn01502
Organism: Xanthomonas citri pv. citri NT17 (Prokaryotes > Bacteria > other Gammaproteobacteria > Xanthomonas)
The steps and any description are KEGG's general ones. This genome's genes are matched to them by orthology.
Class: Human Diseases > Drug resistance: antimicrobial

## Genes
J169_04035: D-Ala-D-Ala dipeptidase vanX, Metallo peptidase, MEROPS family M15D [K08641; EC 3.4.13.22]
J169_00902: D-alanine--D-alanine ligase [K01921; EC 6.3.2.4]
J169_03869: alanine racemase [K01775; EC 5.1.1.1]
J169_00897: UDP-N-acetylmuramoyl-tripeptide--D-alanyl-D-alanine ligase [K01929; EC 6.3.2.10]
J169_00898: Phospho-N-acetylmuramoyl-pentapeptide-transferase [K01000; EC 2.7.8.13]
J169_00900: UDP-N-acetylglucosamine-N-acetylmuramylpentapeptide N-acetylglucosamine transferase [K02563; EC 2.4.1.227]
J169_01370: D-Ala-D-Ala carboxypeptidase, Metallo peptidase, MEROPS family M15B [K07260; EC 3.4.17.14]
